Lactobacillus rhamnosus DSM 20021 = JCM 1136 = NBRC 3425 (Tjmoutinho/Lactobacillus): Inositol phosphate metabolism
Organism: Lacticaseibacillus rhamnosus DSM 20021 = JCM 1136 = NBRC 3425
6 reactions and 6 genes.
The model file names no subsystems; reactions are grouped by the subsystem or pathway that their identifiers have in BiGG, VMH, KEGG or MetaCyc, so a group may be only a fragment of its pathway.

reaction | equation | compartment | EC | gene rule | PMID
1D-myo-Inositol 1-phosphate phosphohydrolase | H2O + Inositol 1-phosphate => Phosphate + L-Inositol | cytosol | 3.1.3.25 | 1423797_._7_._peg_._2252 | -
ATP:1D-myo-inositol-1,3,4,6-tetrakisphosphate 5-phosphotransferase | ATP + Inositol 1,3,4,6-tetrakisphosphate <=> ADP + Inositol 1,3,4,5,6-pentakisphosphate | cytosol | 2.7.1.140 | 1423797_._7_._peg_._2046 or 1423797_._7_._peg_._2803 | -
1D-myo-Inositol 4-phosphate phosphohydrolase | H2O + Inositol 4-phosphate => Phosphate + L-Inositol | cytosol | 3.1.3.25 | 1423797_._7_._peg_._2252 | -
2,4,6/3,5-Pentahydroxycyclohexanone hydro-lyase | 2-Inosose => H2O + DKDI | cytosol | 4.2.1.44 | 1423797_._7_._peg_._744 | -
3D-(3,5/4)-Trihydroxycyclohexane-1,2-dione acylhydrolase (decyclizing) | H2O + DKDI => H+ + 5-Deoxy glucuronic acid | cytosol | 3.7.1.-, 3.7.1.22 | 1423797_._7_._peg_._747 | -
5-Deoxy-glucuranate isomerase | 5-Deoxy glucuronic acid <=> DKH | cytosol | 5.3.1.- | 1423797_._7_._peg_._749 | -